Cholesterol metabolism in Vibrio parahaemolyticus AQ3810
Subsystem of AGORA2 Vibrio parahaemolyticus AQ3810, a genome-scale metabolic model of Vibrio parahaemolyticus AQ3810, version 2.01. It holds 6 reactions and 10 genes.

reaction | equation | compartment | EC | gene rule | PMID
DMATT: Dimethylallyltranstransferase | Dimethylallyl diphosphate + Isopentenyl diphosphate → Geranyl diphosphate + Diphosphate | cytosol | 2.5.1.1 | unknown gene and (WP_005479642.1 or D030_RS16540) and D030_RS23825 and unknown gene | -
GRTT: Geranyltranstransferase | Geranyl diphosphate + Isopentenyl diphosphate → Farnesyl diphosphate + Diphosphate | cytosol | 2.5.1.10 | ((WP_005479642.1 or D030_RS16540) and unknown gene and D030_RS23825 and unknown gene) or D030_RS23825 | -
FRTT: Farnesyltranstransferase | Farnesyl diphosphate + Isopentenyl diphosphate → 2-trans,6-trans,10-trans-geranylgeranyl diphosphate(3-) + Diphosphate | cytosol | 2.5.1.29 | WP_005479642.1 or D030_RS16540 | -
FT: Farnesyltranstransferase (Trans, Trans, Cis-Geranylgeranyl Diphosphate-Generating) | Farnesyl diphosphate + Isopentenyl diphosphate → Diphosphate + trans,trans,cis-Geranylgeranyl diphosphate | cytosol | 2.5.1.- | D030_RS19525 | -
SQLE: Squalene epoxidase (nad[c]) | H+ + NADH + O2 + squalene → (S)-2,3-epoxysqualene + H2O + NAD+ | cytosol | - | WP_005462859.1 or WP_005485383.1 or WP_005460445.1 | -
SSQEPXS: (S)-2,3-epoxysqualene synthase | lanosterol → (S)-2,3-epoxysqualene | cytosol | 5.4.99.7 | D030_RS00955 or D030_RS00950 or WP_031842122.1 | -

Genes: WP_005479642.1, D030_RS16540, D030_RS23825, D030_RS19525, WP_005462859.1, WP_005485383.1, WP_005460445.1, D030_RS00955, D030_RS00950, WP_031842122.1